Redox Metabolism in an organism or community that the file does not name
Subsystem of SRR9219816.asm1 (Gibbons-Lab/2021_microbiome_course_data), a genome-scale metabolic model of an organism or community that the file does not name. It holds 4 reactions and 5 genes.
The model file names no subsystems; reactions are grouped by the subsystem or pathway that their identifiers have in BiGG, VMH, KEGG or MetaCyc, so a group may be only a fragment of its pathway.

1. Aldehyde dehydrogenase  formaldehyde  NAD, EC 1.2.1.46
   Formaldehyde + H2O + Nicotinamide adenine dinucleotide → Formate + 2 H+ + Nicotinamide adenine dinucleotide - reduced  (cytosol)
   Genes: k141_0_19 or k141_1_32 or k141_35_12
   Rhea 16425, 16426; KEGG R00604; MetaNetX MNXR95732

2. Nitronate Monooxygenase
   Ethanolamine + Reduced FMN + O2 → Acetaldehyde + FMN C17H19N4O9P + Nitrite + 6 H+  (cytosol)

3. CMCBTFL
   Carboxymycobactin T (R=8 carbon, final carbon is carboxyl group) [cytosol] + Iron (Fe3+) [extracellular space] → Iron(III) chelated carboxymycobactin T (R=8 carbon, final carbon is carboxyl group) [cytosol]
   Genes: k141_16_157 and k141_28_234
   MetaNetX MNXR96798

4. CMCBTFU
   Iron(III) chelated carboxymycobactin T (R=8 carbon, final carbon is carboxyl group) → Carboxymycobactin T (R=8 carbon, final carbon is carboxyl group) + Iron (Fe3+) + H+  (cytosol)
   Genes: k141_16_157 and k141_28_234
   MetaNetX MNXR96799

Genes: k141_0_19, k141_1_32, k141_35_12, k141_16_157, k141_28_234